Biosynthesis of siderophore group nonribosomal peptides in Alicycliphilus denitrificans (strain DSM 14773 / CIP 107495 / K601)
Subsystem of Path2Models BMID000000141259, a genome-scale metabolic model of Alicycliphilus denitrificans (strain DSM 14773 / CIP 107495 / K601). It holds 2 reactions and 2 genes.
The model assigns no subsystems; reactions are grouped by the KEGG pathway of their KEGG reaction, so a group may be only a fragment of its pathway. Arrows are two-way because the pipeline did not curate directions.

- pyruvate + salicylate <-> isochorismate(2-) in the intracellular. isochorismate pyruvate-lyase (salicylate-forming) (EC 4.2.99.21), encoded by Alide2_4394.
- chorismate(2-) <-> isochorismate(2-) in the intracellular. chorismate hydroxymutase (EC 5.4.4.2, 5.4.99.6), encoded by MetaCyc_GHU6_4452_MONOMER.